Biosynthesis of amino acids - Candidatus Ecksteinia adelgidicola
KEGG pathway eag01230
Organism: Candidatus Ecksteinia adelgidicola (Prokaryotes > Bacteria > other Gammaproteobacteria > unclassified Gammaproteobacteria)
Derived from the reference map by orthology, which does not show that the pathway is active here.
Only part of this genome's gene assignments is listed here.
Class: Pathway map

[Shikimate pathway, phosphoenolpyruvate + erythrose-4P => chorismate (module M00022, complete in this genome)]
Step 1: Phosphoenolpyruvate + D-Erythrose 4-phosphate => 2-Dehydro-3-deoxy-D-arabino-heptonate 7-phosphate. Phosphoenolpyruvate + D-Erythrose 4-phosphate + H2O <=> 2-Dehydro-3-deoxy-D-arabino-heptonate 7-phosphate + Orthophosphate (R01826, EC 2.5.1.54). Catalysed by 3-deoxy-7-phosphoheptulonate synthase: aroF (F7X37_00015).
Step 2: 2-Dehydro-3-deoxy-D-arabino-heptonate 7-phosphate => 3-Dehydroquinate. 2-Dehydro-3-deoxy-D-arabino-heptonate 7-phosphate <=> 3-Dehydroquinate + Orthophosphate (R03083, EC 4.2.3.4). Catalysed by 3-dehydroquinate synthase: aroB (F7X37_00416).
Step 3: 3-Dehydroquinate => 3-Dehydroshikimate. 3-Dehydroquinate <=> 3-Dehydroshikimate + H2O (R03084, EC 4.2.1.10). Catalysed by 3-dehydroquinate dehydratase II: aroQ (F7X37_00475).
Step 4: 3-Dehydroshikimate => Shikimate. Shikimate + NADP+ <=> 3-Dehydroshikimate + NADPH + H+ (R02413, EC 1.1.1.25). Catalysed by shikimate dehydrogenase: aroE (F7X37_00185).
Step 5: Shikimate => Shikimate 3-phosphate. ATP + Shikimate <=> ADP + Shikimate 3-phosphate (R02412, EC 2.7.1.71). Catalysed by shikimate kinase: aroK (F7X37_00415).
Step 6: Shikimate 3-phosphate => 5-O-(1-Carboxyvinyl)-3-phosphoshikimate. Phosphoenolpyruvate + Shikimate 3-phosphate <=> Orthophosphate + 5-O-(1-Carboxyvinyl)-3-phosphoshikimate (R03460, EC 2.5.1.19). Catalysed by 3-phosphoshikimate 1-carboxyvinyltransferase: aroA (F7X37_00011).
Step 7: 5-O-(1-Carboxyvinyl)-3-phosphoshikimate => Chorismate. 5-O-(1-Carboxyvinyl)-3-phosphoshikimate <=> Chorismate + Orthophosphate (R01714, EC 4.2.3.5). Catalysed by chorismate synthase: aroC (F7X37_00243).

[Glycolysis, core module involving three-carbon compounds (module M00002, complete in this genome)]
Step 1: Glycerone phosphate <=> D-Glyceraldehyde 3-phosphate. D-Glyceraldehyde 3-phosphate <=> Glycerone phosphate (R01015, EC 5.3.1.1). Catalysed by triosephosphate isomerase (TIM): tpiA (F7X37_00080).
Step 2: D-Glyceraldehyde 3-phosphate <=> 3-Phospho-D-glyceroyl phosphate. D-Glyceraldehyde 3-phosphate + Orthophosphate + NAD+ <=> 3-Phospho-D-glyceroyl phosphate + NADH + H+ (R01061, EC 1.2.1.12). Catalysed by glyceraldehyde 3-phosphate dehydrogenase (phosphorylating): gapA (F7X37_00372).
Step 3: 3-Phospho-D-glyceroyl phosphate <=> 3-Phospho-D-glycerate. ATP + 3-Phospho-D-glycerate <=> ADP + 3-Phospho-D-glyceroyl phosphate (R01512, EC 2.7.2.3). Catalysed by phosphoglycerate kinase: pgk (F7X37_00481).
Step 4: 3-Phospho-D-glycerate <=> 2-Phospho-D-glycerate. 2-Phospho-D-glycerate <=> 3-Phospho-D-glycerate (R01518, EC 5.4.2.11). Catalysed by 2,3-bisphosphoglycerate-dependent phosphoglycerate mutase: gpmA (F7X37_00016).
Step 5: 2-Phospho-D-glycerate <=> Phosphoenolpyruvate. 2-Phospho-D-glycerate <=> Phosphoenolpyruvate + H2O (R00658, EC 4.2.1.11). Catalysed by enolase 1/2/3: eno (F7X37_00429).
Step 6: Phosphoenolpyruvate => Pyruvate. ATP + Pyruvate <=> ADP + Phosphoenolpyruvate (R00200, EC 2.7.1.40). Catalysed by pyruvate kinase: pykF (F7X37_00241).

[Pentose phosphate pathway, non-oxidative phase, fructose-6P => ribose-5P (module M00007, partly present)]
Step 1: D-Fructose 6-phosphate + D-Glyceraldehyde 3-phosphate <=> D-Erythrose 4-phosphate + D-Xylulose 5-phosphate (R01067, EC 2.2.1.1). Catalysed by transketolase: tktA (F7X37_00457).
Step 2: D-Erythrose 4-phosphate + D-Fructose 6-phosphate <=> Sedoheptulose 7-phosphate + D-Glyceraldehyde 3-phosphate. Sedoheptulose 7-phosphate + D-Glyceraldehyde 3-phosphate <=> D-Erythrose 4-phosphate + D-Fructose 6-phosphate (R08575, EC 2.2.1.2). Catalysed by transaldolase: talB (F7X37_00482).
Step 3: Sedoheptulose 7-phosphate + D-Glyceraldehyde 3-phosphate <=> D-Ribose 5-phosphate + D-Xylulose 5-phosphate (R01641, EC 2.2.1.1). Catalysed by transketolase: tktA.
Step 4: D-Xylulose 5-phosphate <=> D-Ribulose 5-phosphate. D-Ribulose 5-phosphate <=> D-Xylulose 5-phosphate (R01529, EC 5.1.3.1). Catalysed by ribulose-phosphate 3-epimerase: rpe (F7X37_00105).
Step 5: D-Ribulose 5-phosphate <=> D-Ribose 5-phosphate. Reaction R01056.

[Tyrosine biosynthesis, chorismate => HPP => tyrosine (module M00025, partly present)]
Step 1: Chorismate <=> Prephenate (R01715, EC 5.4.99.5). Catalysed by chorismate mutase / prephenate dehydrogenase: tyrA (F7X37_00014).
Step 2: Prephenate => 3-(4-Hydroxyphenyl)pyruvate. Prephenate + NAD+ <=> 3-(4-Hydroxyphenyl)pyruvate + CO2 + NADH + H+ (R01728, EC 1.3.1.12). Catalysed by chorismate mutase / prephenate dehydrogenase: tyrA.
Step 3: 3-(4-Hydroxyphenyl)pyruvate => L-Tyrosine. Reaction R00734.

[Formaldehyde assimilation, ribulose monophosphate pathway (module M00345, partly present)]
Step 1: D-Ribulose 5-phosphate + Formaldehyde <=> D-arabino-Hex-3-ulose 6-phosphate. Reaction R05338.
Step 2: D-arabino-Hex-3-ulose 6-phosphate <=> D-Fructose 6-phosphate. Reaction R05339.
Step 3: D-Fructose 6-phosphate <=> D-Fructose 1,6-bisphosphate. ATP + D-Fructose 6-phosphate <=> ADP + D-Fructose 1,6-bisphosphate (R00756, EC 2.7.1.11). Catalysed by 6-phosphofructokinase 1: pfkA (F7X37_00103).
Step 4: D-Fructose 1,6-bisphosphate <=> D-Glyceraldehyde 3-phosphate. D-Fructose 1,6-bisphosphate <=> Glycerone phosphate + D-Glyceraldehyde 3-phosphate (R01068, EC 4.1.2.13). Catalysed by fructose-bisphosphate aldolase, class II: fbaA (F7X37_00480).

[Further reactions]
Chorismate => Anthranilate. Chorismate + Ammonia <=> Anthranilate + Pyruvate + H2O (R00985, EC 4.1.3.27). Catalysed by anthranilate synthase component I: trpE (F7X37_00026); anthranilate synthase component II: trpG (F7X37_00027).
Chorismate => Anthranilate. Chorismate + L-Glutamine <=> Anthranilate + Pyruvate + L-Glutamate (R00986, EC 4.1.3.27). Catalysed by anthranilate synthase component I: trpE; anthranilate synthase component II: trpG.
D-Ribose 5-phosphate => 5-Phospho-alpha-D-ribose 1-diphosphate. ATP + D-Ribose 5-phosphate <=> AMP + 5-Phospho-alpha-D-ribose 1-diphosphate (R01049, EC 2.7.6.1). Catalysed by ribose-phosphate pyrophosphokinase: prs (F7X37_00207).
Glycine <=> L-Serine. 5,10-Methylenetetrahydrofolate + Glycine + H2O <=> Tetrahydrofolate + L-Serine (R00945, EC 2.1.2.1). Catalysed by glycine hydroxymethyltransferase: glyA (F7X37_00399).

[Modules complete in this genome]
Shikimate pathway, phosphoenolpyruvate + erythrose-4P => chorismate (M00022)
Glycolysis, core module involving three-carbon compounds (M00002)
PRPP biosynthesis, ribose-5P => PRPP (M00005)
